# Xylene degradation - Pandoraea pnomenusa DSM 16536
KEGG pathway ppnm00622
Organism: Pandoraea pnomenusa DSM 16536 (Prokaryotes > Bacteria > Betaproteobacteria > Pandoraea)
The steps and any description are KEGG's general ones. This genome's genes are matched to them by orthology.
Class: Metabolism > Xenobiotics biodegradation and metabolism

[Reactions]
p-Tolualdehyde => Toluate. p-Tolualdehyde + NADP+ + H2O <=> Toluate + NADPH + H+ (R05289, EC 1.2.1.28). Catalysed by benzaldehyde dehydrogenase (NAD): LV28_15515.
2-Methylbenzaldehyde => o-Toluate. 2-Methylbenzaldehyde + NADP+ + H2O <=> o-Toluate + NADPH + H+ (R05663, EC 1.2.1.28). Catalysed by benzaldehyde dehydrogenase (NAD): LV28_15515.
3-Methylbenzaldehyde => m-Methylbenzoate. 3-Methylbenzaldehyde + NADP+ + H2O <=> m-Methylbenzoate + NADPH + H+ (R05664, EC 1.2.1.28). Catalysed by benzaldehyde dehydrogenase (NAD): LV28_15515.
2,3-Dihydroxy-p-cumate => 2-Hydroxy-3-carboxy-6-oxo-7-methylocta-2,4-dienoate. 2,3-Dihydroxy-p-cumate + Oxygen <=> 2-Hydroxy-3-carboxy-6-oxo-7-methylocta-2,4-dienoate (R05248, EC 1.13.11.-). Catalysed by 2,3-dihydroxy-p-cumate/2,3-dihydroxybenzoate 3,4-dioxygenase: LV28_17490.
2-Hydroxy-3-carboxy-6-oxo-7-methylocta-2,4-dienoate => 2-Hydroxy-6-oxo-7-methylocta-2,4-dienoate. 2-Hydroxy-3-carboxy-6-oxo-7-methylocta-2,4-dienoate <=> 2-Hydroxy-6-oxo-7-methylocta-2,4-dienoate + CO2 (R05377, EC 4.1.1.-). Catalysed by HCOMODA/2-hydroxy-3-carboxy-muconic semialdehyde decarboxylase: LV28_17495.
2-Hydroxy-2,4-pentadienoate => 4-Hydroxy-2-oxopentanoate. 2-Hydroxy-2,4-pentadienoate + H2O <=> 4-Hydroxy-2-oxopentanoate (R02601, EC 4.2.1.80). Catalysed by 2-keto-4-pentenoate hydratase: LV28_19225, LV28_20325.
4-Hydroxy-2-oxopentanoate => Pyruvate + Acetaldehyde. Acetaldehyde + Pyruvate <=> 4-Hydroxy-2-oxopentanoate (R00750, EC 4.1.3.39). Catalysed by 4-hydroxy 2-oxovalerate aldolase: LV28_21850.
Acetaldehyde <=> Acetyl-CoA. Acetaldehyde + CoA + NAD+ <=> Acetyl-CoA + NADH + H+ (R00228, EC 1.2.1.10). Catalysed by acetaldehyde dehydrogenase: LV28_21845.
2-Hydroxy-5-methyl-cis,cis-muconic semialdehyde => 2-Hydroxy-5-methyl-cis,cis-muconate. 2-Hydroxy-5-methyl-cis,cis-muconic semialdehyde + NAD+ + H2O <=> 2-Hydroxy-5-methyl-cis,cis-muconate + NADH + H+ (R05353, EC 1.2.1.85). Catalysed by aminomuconate-semialdehyde/2-hydroxymuconate-6-semialdehyde dehydrogenase: LV28_06695, LV28_17435.
2-Hydroxy-5-methyl-cis,cis-muconate <=> 2-Oxo-5-methyl-cis-muconate (R05389, EC 5.3.2.6). Catalysed by 4-oxalocrotonate tautomerase: LV28_04875, LV28_05715, LV28_08710, LV28_20320.
2-Oxo-5-methyl-cis-muconate => 2-Hydroxy-cis-hex-2,4-dienoate. 2-Oxo-5-methyl-cis-muconate <=> 2-Hydroxy-cis-hex-2,4-dienoate + CO2 (R05374, EC 4.1.1.77). Catalysed by 2-oxo-3-hexenedioate decarboxylase: LV28_20330.
